beta-Alanine metabolism - Alteromonas australica DE170
KEGG pathway aaus00410
Organism: Alteromonas australica DE170 (Prokaryotes > Bacteria > other Gammaproteobacteria > Alteromonas)
Derived from the reference map by orthology, which does not show that the pathway is active here.
Class: Metabolism > Metabolism of other amino acids

Reactions:
Propenoyl-CoA <=> 3-Hydroxypropionyl-CoA. 3-Hydroxypropionyl-CoA <=> Propenoyl-CoA + H2O (R03045, EC 4.2.1.17). Catalysed by 3-hydroxyacyl-CoA dehydrogenase / enoyl-CoA hydratase / 3-hydroxybutyryl-CoA epimerase: fadJ (EP12_06325); 3-hydroxyacyl-CoA dehydrogenase / enoyl-CoA hydratase / 3-hydroxybutyryl-CoA epimerase / enoyl-CoA isomerase: fadB (EP12_02960).
3-Oxopropanoate => Acetyl-CoA. 3-Oxopropanoate + CoA + NAD+ <=> Acetyl-CoA + CO2 + NADH + H+ (R00705, EC 1.2.1.18, 1.2.1.27). Catalysed by malonate-semialdehyde dehydrogenase (acetylating) / methylmalonate-semialdehyde dehydrogenase: EP12_09870, EP12_00585.
3-Oxopropanoate => Acetyl-CoA. 3-Oxopropanoate + CoA + NADP+ <=> Acetyl-CoA + CO2 + NADPH + H+ (R00706, EC 1.2.1.18). Catalysed by malonate-semialdehyde dehydrogenase (acetylating) / methylmalonate-semialdehyde dehydrogenase: EP12_09870, EP12_00585.
3-Oxopropanoate <=> beta-Alanine. L-Alanine + 3-Oxopropanoate <=> Pyruvate + beta-Alanine (R00907, EC 2.6.1.18). Catalysed by beta-alanine--pyruvate transaminase: EP12_00580.
beta-Alanine => Pantothenate. ATP + (R)-Pantoate + beta-Alanine <=> AMP + Diphosphate + Pantothenate (R02473, EC 6.3.2.1). Catalysed by pantoate--beta-alanine ligase: EP12_17870.
L-Aspartate => beta-Alanine. L-Aspartate <=> beta-Alanine + CO2 (R00489, EC 4.1.1.15). Catalysed by glutamate decarboxylase: EP12_17875.
3-Ureidopropionate <=> beta-Alanine. 3-Ureidopropionate + H2O <=> beta-Alanine + CO2 + Ammonia (R00905, EC 3.5.1.6). Catalysed by beta-ureidopropionase / N-carbamoyl-L-amino-acid hydrolase: EP12_00595, EP12_18750.
3-Aminopropanal => beta-Alanine. 3-Aminopropanal + NAD+ + H2O <=> beta-Alanine + NADH + H+ (R00904, EC 1.2.1.3). Catalysed by aldehyde dehydrogenase (NAD+): EP12_02740.
4-Aminobutyraldehyde => 4-Aminobutanoate. 4-Aminobutyraldehyde + NAD+ + H2O <=> 4-Aminobutanoate + NADH + H+ (R02549, EC 1.2.1.3). Catalysed by aldehyde dehydrogenase (NAD+): EP12_02740.

Compounds on the reference map, across all species:
Acetyl-CoA; L-Aspartate; Malonyl-CoA; beta-Alanine; Propanoyl-CoA; Uracil; L-Histidine; 3-Oxopropanoate; Spermidine; 4-Aminobutanoate; Malonate; Carnosine; 5,6-Dihydrouracil; 4-Aminobutyraldehyde; Spermine; Propynoate; Pantothenate; Propenoyl-CoA; 1,3-Diaminopropane; 3-Hydroxypropanoate; N-Acetyl-beta-alanine; beta-Alanyl-N(pi)-methyl-L-histidine; beta-Alanyl-CoA; 3-Ureidopropionate; D-4'-Phosphopantothenate; Quinolinate; beta-Alanyl-L-arginine; beta-Alanyl-L-lysine; 3-Aminopropanal; 3-Hydroxypropionyl-CoA; beta-Nitropropanoate; 3-Aminopropiononitrile

Related pathways:
Fatty acid biosynthesis; Pyrimidine metabolism; Alanine, aspartate and glutamate metabolism; Arginine and proline metabolism; Cyanoamino acid metabolism; Propanoate metabolism; Pantothenate and CoA biosynthesis
